One subsystem of iCN718 strain model 470.2672, a genome-scale metabolic model of Acinetobacter baumannii strain 470.2672: 119 reactions.

Boundary reactions, extracellular space, both ways: CO2; Sodium; Nitrite; O2; H+; Maltose C12H22O11; D-Fructose; D-Glucose; D Gluconate C6H11O7; D-Mannitol; N-Acetyl-D-glucosamine; Sucrose C12H22O11; Trehalose; D-Glycerate 2-phosphate; 3-Phospho-D-glycerate; Acetate; 2-Oxoglutarate; Citrate; Formate; Fumarate; Succinate; Isocitrate; L-Malate; Glycolate C2H3O3; Nitrate; Phosphate; Sulfate; L-Alanine; L-Arginine; L-Asparagine; L-Aspartate; L-Cysteine; D-Alanine; D-Glutamate; L-Glutamine; L-Glutamate; Glycine; L-Histidine; L-Isoleucine; L-Leucine; L-Lysine; L-Methionine; L-Phenylalanine; L-Proline; L-Serine; L-Threonine; L-Tryptophan; L-Tyrosine; L-Valine; D-Serine; Ornithine; Putrescine; Spermidine; Urea CH4N2O; Choline C5H14NO; Adenosine; Cytidine; Deoxyadenosine; Deoxycytidine; Deoxyguanosine; Thymidine C10H14N2O5; Deoxyuridine; Guanosine; Uridine; Cytosine; Xanthine; Uracil; Taurine C2H7NO3S; Ethanolamine; Glycine betaine; Benzoate; Ammonium; Chloride; Magnesium; H2O; L-Arabinose; D-Glucarate; D-Galactose; D-Mannose; Galactitol; D-Sorbitol; Glycerol; L-Fucose; D-Gluconate; Glycerol 3-phosphate; D-Xylose; L-Lactate; D-Glucose 6-phosphate; D-Ribose; L-Rhamnose; Melibiose C12H22O11; D-Aspartate; D-Glucosamine; 1,3-Propanediol; 2-Oxobutanoate; L-tartrate; D-Glucose 1-phosphate; D-Fructose 6-phosphate; Beta Methylglucoside C7H14O6; Ribitol; Maltotriose C18H32O16; Myo-Inositol; Propionate (n-C3:0); D-Galactarate; Glyoxylate; Inosine; Gly glu L C7H11N2O5; Acetoacetate; N-Acetyl-D-mannosamine; D-Malate; 4 Hydroxyphenylacetic acid C8H8O3; 3 Hydroxyphenylacetic acid C8H8O3; Tyramine; D-Allose; L-Lyxose; Pyruvate; D-Galacturonate; Phenethylamine; Lactose C12H22O11.

Subsystem: Extracellular exchange